modelSCE_Insulin (edkerk/pcSecYeastSpecies): Reactions with no subsystem (part 42 of 132)
Organism: Saccharomyces cerevisiae S288C
21258 reactions and 874 genes.

8122. YLR142W Misfolding (YLR142W_misfold_m)
   YLR142W_folding → YLR142W_misfolding  (mitochondrion)

8123. YLR142W Misfolding (YLR142W_degradation_misfolding_m)
   YLR142W_misfolding → YLR142W_subunit  (mitochondrion)

8124. YLR151C folding into p (YLR151C_folding_p)
   YLR151C_peptide → YLR151C_folding  (peroxisome)

8125. YLR151C Misfolding (YLR151C_misfold_p)
   YLR151C_folding → YLR151C_misfolding  (peroxisome)

8126. YLR151C Misfolding (YLR151C_degradation_misfolding_p)
   YLR151C_misfolding → YLR151C_subunit  (peroxisome)

8127. YLR155C_degradation_misfolding_c
   YLR155C_misfolding → YLR155C_subunit  (cytoplasm)

8128. r_YLR155C_subunit_degradation
   438 H2O + 438 ATP + YLR155C_subunit → 438 H+ + 438 phosphate + 18 L-glutamate + 7 L-methionine + 30 L-alanine + 9 L-glutamine + 438 ADP + 19 L-aspartate + 34 L-glycine + 8 L-arginine + 17 L-asparagine + 33 L-serine + 2 L-cysteine + 4 L-histidine + 23 L-isoleucine + 17 L-proline + 24 L-threonine + 3 L-tryptophan + 19 L-tyrosine + 29 L-leucine + 12 L-lysine + 10 L-phenylalanine + 20 L-valine  (cytoplasm)

8129. YLR155C M8 GLNG Golgi N linked glycosylation I sec Och1p complex (YLR155C_GLNG_Golgi_N_linked_glycosylation_I_sec_Och1p_complex)
   3 GDP-alpha-D-mannose + YLR155C_M8 → 3 GDP + YLR155C_M8_GNG_G1  (Golgi)

8130. YLR155C M8 GLNG Golgi N linked glycosylation II sec MPOLI complex (YLR155C_GLNG_Golgi_N_linked_glycosylation_II_sec_MPOLI_complex)
   27 GDP-alpha-D-mannose + YLR155C_M8_GNG_G1 → 27 GDP + YLR155C_M8_GNG_G2  (Golgi)

8131. YLR155C M8 GLNG Golgi N linked glycosylation III sec MPoLII complex (YLR155C_GLNG_Golgi_N_linked_glycosylation_III_sec_MPoLII_complex)
   90 GDP-alpha-D-mannose + YLR155C_M8_GNG_G2 → 90 GDP + YLR155C_M8_GNG_G3  (Golgi)

8132. YLR155C M8 GLNG Golgi N linked glycosylation II sec Mnn1p Mnn2p Mnn5p complex (YLR155C_GLNG_Golgi_N_linked_glycosylation_II_sec_Mnn1p_Mnn2p_Mnn5p_complex)
   3 GDP-alpha-D-mannose + YLR155C_M8_GNG_G3 → 3 GDP + YLR155C_M8_GNG_G4  (Golgi)

8133. YLR155C_M8_GNG_G4 Mature (YLR155C_Mature)
   YLR155C_M8_GNG_G4 → YLR155C_M8_GNG_G4_mature  (Golgi)

8134. YLR157C_degradation_misfolding_c
   YLR157C_misfolding → YLR157C_subunit  (cytoplasm)

8135. r_YLR157C_subunit_degradation
   438 H2O + 438 ATP + YLR157C_subunit → 438 H+ + 438 phosphate + 18 L-glutamate + 7 L-methionine + 30 L-alanine + 9 L-glutamine + 438 ADP + 19 L-aspartate + 34 L-glycine + 8 L-arginine + 17 L-asparagine + 33 L-serine + 2 L-cysteine + 4 L-histidine + 23 L-isoleucine + 17 L-proline + 24 L-threonine + 3 L-tryptophan + 19 L-tyrosine + 29 L-leucine + 12 L-lysine + 10 L-phenylalanine + 20 L-valine  (cytoplasm)

8136. YLR157C M8 GLNG Golgi N linked glycosylation I sec Och1p complex (YLR157C_GLNG_Golgi_N_linked_glycosylation_I_sec_Och1p_complex)
   3 GDP-alpha-D-mannose + YLR157C_M8 → 3 GDP + YLR157C_M8_GNG_G1  (Golgi)

8137. YLR157C M8 GLNG Golgi N linked glycosylation II sec MPOLI complex (YLR157C_GLNG_Golgi_N_linked_glycosylation_II_sec_MPOLI_complex)
   27 GDP-alpha-D-mannose + YLR157C_M8_GNG_G1 → 27 GDP + YLR157C_M8_GNG_G2  (Golgi)

8138. YLR157C M8 GLNG Golgi N linked glycosylation III sec MPoLII complex (YLR157C_GLNG_Golgi_N_linked_glycosylation_III_sec_MPoLII_complex)
   90 GDP-alpha-D-mannose + YLR157C_M8_GNG_G2 → 90 GDP + YLR157C_M8_GNG_G3  (Golgi)

8139. YLR157C M8 GLNG Golgi N linked glycosylation II sec Mnn1p Mnn2p Mnn5p complex (YLR157C_GLNG_Golgi_N_linked_glycosylation_II_sec_Mnn1p_Mnn2p_Mnn5p_complex)
   3 GDP-alpha-D-mannose + YLR157C_M8_GNG_G3 → 3 GDP + YLR157C_M8_GNG_G4  (Golgi)

8140. YLR157C_M8_GNG_G4 Mature (YLR157C_Mature)
   YLR157C_M8_GNG_G4 → YLR157C_M8_GNG_G4_mature  (Golgi)

8141. YLR158C_degradation_misfolding_c
   YLR158C_misfolding → YLR158C_subunit  (cytoplasm)

8142. r_YLR158C_subunit_degradation
   438 H2O + 438 ATP + YLR158C_subunit → 438 H+ + 438 phosphate + 18 L-glutamate + 7 L-methionine + 30 L-alanine + 9 L-glutamine + 438 ADP + 19 L-aspartate + 34 L-glycine + 8 L-arginine + 17 L-asparagine + 33 L-serine + 2 L-cysteine + 4 L-histidine + 23 L-isoleucine + 17 L-proline + 24 L-threonine + 3 L-tryptophan + 19 L-tyrosine + 29 L-leucine + 12 L-lysine + 10 L-phenylalanine + 20 L-valine  (cytoplasm)

8143. YLR158C M8 GLNG Golgi N linked glycosylation I sec Och1p complex (YLR158C_GLNG_Golgi_N_linked_glycosylation_I_sec_Och1p_complex)
   3 GDP-alpha-D-mannose + YLR158C_M8 → 3 GDP + YLR158C_M8_GNG_G1  (Golgi)

8144. YLR158C M8 GLNG Golgi N linked glycosylation II sec MPOLI complex (YLR158C_GLNG_Golgi_N_linked_glycosylation_II_sec_MPOLI_complex)
   27 GDP-alpha-D-mannose + YLR158C_M8_GNG_G1 → 27 GDP + YLR158C_M8_GNG_G2  (Golgi)

8145. YLR158C M8 GLNG Golgi N linked glycosylation III sec MPoLII complex (YLR158C_GLNG_Golgi_N_linked_glycosylation_III_sec_MPoLII_complex)
   90 GDP-alpha-D-mannose + YLR158C_M8_GNG_G2 → 90 GDP + YLR158C_M8_GNG_G3  (Golgi)

8146. YLR158C M8 GLNG Golgi N linked glycosylation II sec Mnn1p Mnn2p Mnn5p complex (YLR158C_GLNG_Golgi_N_linked_glycosylation_II_sec_Mnn1p_Mnn2p_Mnn5p_complex)
   3 GDP-alpha-D-mannose + YLR158C_M8_GNG_G3 → 3 GDP + YLR158C_M8_GNG_G4  (Golgi)

8147. YLR158C_M8_GNG_G4 Mature (YLR158C_Mature)
   YLR158C_M8_GNG_G4 → YLR158C_M8_GNG_G4_mature  (Golgi)

8148. YLR160C_degradation_misfolding_c
   YLR160C_misfolding → YLR160C_subunit  (cytoplasm)

8149. r_YLR160C_subunit_degradation
   438 H2O + 438 ATP + YLR160C_subunit → 438 H+ + 438 phosphate + 18 L-glutamate + 7 L-methionine + 30 L-alanine + 9 L-glutamine + 438 ADP + 19 L-aspartate + 34 L-glycine + 8 L-arginine + 17 L-asparagine + 33 L-serine + 2 L-cysteine + 4 L-histidine + 23 L-isoleucine + 17 L-proline + 24 L-threonine + 3 L-tryptophan + 19 L-tyrosine + 29 L-leucine + 12 L-lysine + 10 L-phenylalanine + 20 L-valine  (cytoplasm)

8150. YLR160C M8 GLNG Golgi N linked glycosylation I sec Och1p complex (YLR160C_GLNG_Golgi_N_linked_glycosylation_I_sec_Och1p_complex)
   3 GDP-alpha-D-mannose + YLR160C_M8 → 3 GDP + YLR160C_M8_GNG_G1  (Golgi)

8151. YLR160C M8 GLNG Golgi N linked glycosylation II sec MPOLI complex (YLR160C_GLNG_Golgi_N_linked_glycosylation_II_sec_MPOLI_complex)
   27 GDP-alpha-D-mannose + YLR160C_M8_GNG_G1 → 27 GDP + YLR160C_M8_GNG_G2  (Golgi)

8152. YLR160C M8 GLNG Golgi N linked glycosylation III sec MPoLII complex (YLR160C_GLNG_Golgi_N_linked_glycosylation_III_sec_MPoLII_complex)
   90 GDP-alpha-D-mannose + YLR160C_M8_GNG_G2 → 90 GDP + YLR160C_M8_GNG_G3  (Golgi)

8153. YLR160C M8 GLNG Golgi N linked glycosylation II sec Mnn1p Mnn2p Mnn5p complex (YLR160C_GLNG_Golgi_N_linked_glycosylation_II_sec_Mnn1p_Mnn2p_Mnn5p_complex)
   3 GDP-alpha-D-mannose + YLR160C_M8_GNG_G3 → 3 GDP + YLR160C_M8_GNG_G4  (Golgi)

8154. YLR160C_M8_GNG_G4 Mature (YLR160C_Mature)
   YLR160C_M8_GNG_G4 → YLR160C_M8_GNG_G4_mature  (Golgi)

8155. YLR164W folding into m (YLR164W_folding_m)
   YLR164W_peptide → YLR164W_folding  (mitochondrion)

8156. YLR164W Misfolding (YLR164W_misfold_m)
   YLR164W_folding → YLR164W_misfolding  (mitochondrion)

8157. YLR164W Misfolding (YLR164W_degradation_misfolding_m)
   YLR164W_misfolding → YLR164W_subunit  (mitochondrion)

8158. YLR201C folding into m (YLR201C_folding_m)
   YLR201C_peptide → YLR201C_folding  (mitochondrion)

8159. YLR201C Misfolding (YLR201C_misfold_m)
   YLR201C_folding → YLR201C_misfolding  (mitochondrion)

8160. YLR201C Misfolding (YLR201C_degradation_misfolding_m)
   YLR201C_misfolding → YLR201C_subunit  (mitochondrion)

8161. YLR214W_degradation_misfolding_c
   YLR214W_misfolding → YLR214W_subunit  (cytoplasm)

8162. r_YLR214W_subunit_degradation
   863 H2O + 863 ATP + YLR214W_subunit → 863 H+ + 863 phosphate + 30 L-glutamate + 19 L-methionine + 39 L-alanine + 14 L-glutamine + 863 ADP + 23 L-aspartate + 30 L-glycine + 29 L-arginine + 37 L-asparagine + 59 L-serine + 16 L-cysteine + 16 L-histidine + 47 L-isoleucine + 22 L-proline + 35 L-threonine + 16 L-tryptophan + 33 L-tyrosine + 62 L-leucine + 47 L-lysine + 42 L-phenylalanine + 49 L-valine  (cytoplasm)

8163. YLR214W M8 GLNG Golgi N linked glycosylation I sec Och1p complex (YLR214W_GLNG_Golgi_N_linked_glycosylation_I_sec_Och1p_complex)
   3 GDP-alpha-D-mannose + YLR214W_M8 → 3 GDP + YLR214W_M8_GNG_G1  (Golgi)

8164. YLR214W M8 GLNG Golgi N linked glycosylation II sec MPOLI complex (YLR214W_GLNG_Golgi_N_linked_glycosylation_II_sec_MPOLI_complex)
   27 GDP-alpha-D-mannose + YLR214W_M8_GNG_G1 → 27 GDP + YLR214W_M8_GNG_G2  (Golgi)

8165. YLR214W M8 GLNG Golgi N linked glycosylation III sec MPoLII complex (YLR214W_GLNG_Golgi_N_linked_glycosylation_III_sec_MPoLII_complex)
   90 GDP-alpha-D-mannose + YLR214W_M8_GNG_G2 → 90 GDP + YLR214W_M8_GNG_G3  (Golgi)

8166. YLR214W M8 GLNG Golgi N linked glycosylation II sec Mnn1p Mnn2p Mnn5p complex (YLR214W_GLNG_Golgi_N_linked_glycosylation_II_sec_Mnn1p_Mnn2p_Mnn5p_complex)
   3 GDP-alpha-D-mannose + YLR214W_M8_GNG_G3 → 3 GDP + YLR214W_M8_GNG_G4  (Golgi)

8167. YLR214W_M8_GNG_G4 Mature (YLR214W_Mature)
   YLR214W_M8_GNG_G4 → YLR214W_M8_GNG_G4_mature  (Golgi)

8168. YLR237W ERAD misfold sec Kar2p complex (YLR237W_misfold_ERAD_sec_Kar2p_complex)
   15 H2O + 15 ATP + YLR237W → 15 H+ + 15 phosphate + 15 ADP + YLR237W_misf  (endoplasmic reticulum)

8169. YLR237W_ERAD2B
   YLR237W_misf → YLR237W_misf_G1  (endoplasmic reticulum)

8170. YLR237W_ER no real function3 (YLR237W_ERAD3B)
   YLR237W_misf_G1 → YLR237W_misf_G2  (endoplasmic reticulum)

8171. YLR237W_ER no real function4 (YLR237W_ERAD4B)
   YLR237W_misf_G2 → YLR237W_misf_G3  (endoplasmic reticulum)

8172. YLR237W_GPImisfoldII (YLR237W_ERAD5B)
   YLR237W_misf_G3 → YLR237W_misf_G4  (endoplasmic reticulum)

8173. YLR237W_Survaliancecplx formation of misfoled protein_Yos9p_Hrd3p_Hrd1p_Usa1p_Der1p (YLR237W_ERADL_sec_Cue1p_Ubc6p_Ubc7p_Yos9p_Hrd1p_Hrd3p_Der1p_Usa1p_complex)
   YLR237W_misf_G4 → YLR237W_misf_G5  (endoplasmic reticulum)

8174. YLR237W_cycle_accumulation
   YLR237W_misf → YLR237W_misf2  (endoplasmic reticulum)

8175. YLR237W cycle accumulation sec acc kar2p complex (YLR237W_cycle_accumulation_sec_acc_Kar2p_complex)
   150 H2O + 150 ATP + YLR237W_misf2 → 150 H+ + 150 phosphate + 150 ADP + YLR237W_misfolding_acc  (endoplasmic reticulum)

8176. YLR237W ERAD sec Dsk2p Rad23p Uba1p complex (YLR237W_ERAD7C_sec_Dsk2p_Rad23p_Uba1p_complex)
   YLR237W_misf_G6 → YLR237W_misfolding  (cytoplasm)

8177. YLR237W_degradation_misfolding_c
   YLR237W_misfolding → YLR237W_subunit  (cytoplasm)

8178. r_YLR237W_subunit_degradation
   777 H2O + 777 ATP + YLR237W_subunit → 777 H+ + 777 phosphate + 23 L-glutamate + 21 L-methionine + 42 L-alanine + 9 L-glutamine + 777 ADP + 19 L-aspartate + 50 L-glycine + 14 L-arginine + 27 L-asparagine + 60 L-serine + 13 L-cysteine + 12 L-histidine + 44 L-isoleucine + 20 L-proline + 40 L-threonine + 21 L-tryptophan + 31 L-tyrosine + 44 L-leucine + 26 L-lysine + 45 L-phenylalanine + 38 L-valine  (cytoplasm)

8179. YLR237W_COPII_TransM_ERGL1B_sec_Sec12p_Sar1p_Sec23p_Sec24p_Bet1p_Bos1p_complex Pre budding complex forming for soluble proteins (YLR237W_COPII_TransM_ERGL1B_sec_Sec12p_Sar1p_Sec23p_Sec24p_Bet1p_Bos1p_complex)
   H2O + GTP + YLR237W → H+ + phosphate + GDP + YLR237W_COP_coated  (endoplasmic reticulum)

8180. YLR237W Mature (YLR237W_Mature)
   YLR237W → YLR237W_mature  (Golgi)

8181. YLR239C folding into m (YLR239C_folding_m)
   YLR239C_peptide → YLR239C_folding  (mitochondrion)

8182. YLR239C Misfolding (YLR239C_misfold_m)
   YLR239C_folding → YLR239C_misfolding  (mitochondrion)

8183. YLR239C Misfolding (YLR239C_degradation_misfolding_m)
   YLR239C_misfolding → YLR239C_subunit  (mitochondrion)

8184. YLR240W ERAD misfold sec Kar2p complex (YLR240W_misfold_ERAD_sec_Kar2p_complex)
   22 H2O + 22 ATP + YLR240W → 22 H+ + 22 phosphate + 22 ADP + YLR240W_misf  (endoplasmic reticulum)

8185. YLR240W_ERAD2B
   YLR240W_misf → YLR240W_misf_G1  (endoplasmic reticulum)

8186. YLR240W_ER no real function3 (YLR240W_ERAD3B)
   YLR240W_misf_G1 → YLR240W_misf_G2  (endoplasmic reticulum)

8187. YLR240W_ER no real function4 (YLR240W_ERAD4B)
   YLR240W_misf_G2 → YLR240W_misf_G3  (endoplasmic reticulum)

8188. YLR240W_GPImisfoldII (YLR240W_ERAD5B)
   YLR240W_misf_G3 → YLR240W_misf_G4  (endoplasmic reticulum)

8189. YLR240W_Survaliancecplx formation of misfoled protein_Yos9p_Hrd3p_Hrd1p_Usa1p_Der1p (YLR240W_ERADL_sec_Cue1p_Ubc6p_Ubc7p_Yos9p_Hrd1p_Hrd3p_Der1p_Usa1p_complex)
   YLR240W_misf_G4 → YLR240W_misf_G5  (endoplasmic reticulum)

8190. YLR240W_cycle_accumulation
   YLR240W_misf → YLR240W_misf2  (endoplasmic reticulum)

8191. YLR240W cycle accumulation sec acc kar2p complex (YLR240W_cycle_accumulation_sec_acc_Kar2p_complex)
   220 H2O + 220 ATP + YLR240W_misf2 → 220 H+ + 220 phosphate + 220 ADP + YLR240W_misfolding_acc  (endoplasmic reticulum)

8192. YLR240W ERAD sec Dsk2p Rad23p Uba1p complex (YLR240W_ERAD7C_sec_Dsk2p_Rad23p_Uba1p_complex)
   YLR240W_misf_G6 → YLR240W_misfolding  (cytoplasm)

8193. YLR240W_degradation_misfolding_c
   YLR240W_misfolding → YLR240W_subunit  (cytoplasm)

8194. r_YLR240W_subunit_degradation
   1137 H2O + 1137 ATP + YLR240W_subunit → 1137 H+ + 1137 phosphate + 54 L-glutamate + 15 L-methionine + 29 L-alanine + 29 L-glutamine + 1137 ADP + 54 L-aspartate + 31 L-glycine + 44 L-arginine + 58 L-asparagine + 66 L-serine + 11 L-cysteine + 16 L-histidine + 61 L-isoleucine + 49 L-proline + 44 L-threonine + 11 L-tryptophan + 31 L-tyrosine + 121 L-leucine + 66 L-lysine + 39 L-phenylalanine + 47 L-valine  (cytoplasm)

8195. YLR240W_s_COPII_normal_ERGL1A_sec_Sec12p_Sar1p_Sec23p_Sec24p_Erv29p_Bet1p_Bos1p_complex Pre budding complex forming for soluble proteins (YLR240W_COPII_normal_ERGL1A_sec_Sec12p_Sar1p_Sec23p_Sec24p_Erv29p_Bet1p_Bos1p_complex)
   H2O + GTP + YLR240W → H+ + phosphate + GDP + YLR240W_COP_coated  (endoplasmic reticulum)

8196. YLR240W Mature (YLR240W_Mature)
   YLR240W → YLR240W_mature  (Golgi)

8197. YLR240W mature transportFromGolgiToOthercompartment (YLR240W_transportFromGolgiToOthercompartment)
   YLR240W_mature → YLR240W_folding  (Golgi)

8198. YLR242C_degradation_misfolding_c
   YLR242C_misfolding → YLR242C_subunit  (cytoplasm)

8199. r_YLR242C_subunit_degradation
   417 H2O + 417 ATP + YLR242C_subunit → 417 H+ + 417 phosphate + 9 L-glutamate + 8 L-methionine + 10 L-alanine + 8 L-glutamine + 417 ADP + 14 L-aspartate + 4 L-glycine + 9 L-arginine + 17 L-asparagine + 25 L-serine + 8 L-cysteine + 7 L-histidine + 33 L-isoleucine + 9 L-proline + 16 L-threonine + 9 L-tryptophan + 24 L-tyrosine + 50 L-leucine + 25 L-lysine + 18 L-phenylalanine + 19 L-valine  (cytoplasm)

8200. YLR242C M8 GLNG Golgi N linked glycosylation I sec Och1p complex (YLR242C_GLNG_Golgi_N_linked_glycosylation_I_sec_Och1p_complex)
   GDP-alpha-D-mannose + YLR242C_M8 → GDP + YLR242C_M8_GNG_G1  (Golgi)

8201. YLR242C M8 GLNG Golgi N linked glycosylation II sec MPOLI complex (YLR242C_GLNG_Golgi_N_linked_glycosylation_II_sec_MPOLI_complex)
   9 GDP-alpha-D-mannose + YLR242C_M8_GNG_G1 → 9 GDP + YLR242C_M8_GNG_G2  (Golgi)

8202. YLR242C M8 GLNG Golgi N linked glycosylation III sec MPoLII complex (YLR242C_GLNG_Golgi_N_linked_glycosylation_III_sec_MPoLII_complex)
   30 GDP-alpha-D-mannose + YLR242C_M8_GNG_G2 → 30 GDP + YLR242C_M8_GNG_G3  (Golgi)

8203. YLR242C M8 GLNG Golgi N linked glycosylation II sec Mnn1p Mnn2p Mnn5p complex (YLR242C_GLNG_Golgi_N_linked_glycosylation_II_sec_Mnn1p_Mnn2p_Mnn5p_complex)
   GDP-alpha-D-mannose + YLR242C_M8_GNG_G3 → GDP + YLR242C_M8_GNG_G4  (Golgi)

8204. YLR242C_M8_GNG_G4 Mature (YLR242C_Mature)
   YLR242C_M8_GNG_G4 → YLR242C_M8_GNG_G4_mature  (Golgi)

8205. YLR244C ERAD misfold sec Kar2p complex (YLR244C_misfold_ERAD_sec_Kar2p_complex)
   10 H2O + 10 ATP + YLR244C → 10 H+ + 10 phosphate + 10 ADP + YLR244C_misf  (endoplasmic reticulum)

8206. YLR244C_ERAD2B
   YLR244C_misf → YLR244C_misf_G1  (endoplasmic reticulum)

8207. YLR244C_ER no real function3 (YLR244C_ERAD3B)
   YLR244C_misf_G1 → YLR244C_misf_G2  (endoplasmic reticulum)

8208. YLR244C_ER no real function4 (YLR244C_ERAD4B)
   YLR244C_misf_G2 → YLR244C_misf_G3  (endoplasmic reticulum)

8209. YLR244C_GPImisfoldII (YLR244C_ERAD5B)
   YLR244C_misf_G3 → YLR244C_misf_G4  (endoplasmic reticulum)

8210. YLR244C_Survaliancecplx formation of misfoled protein_Yos9p_Hrd3p_Hrd1p_Usa1p_Der1p (YLR244C_ERADL_sec_Cue1p_Ubc6p_Ubc7p_Yos9p_Hrd1p_Hrd3p_Der1p_Usa1p_complex)
   YLR244C_misf_G4 → YLR244C_misf_G5  (endoplasmic reticulum)

8211. YLR244C_cycle_accumulation
   YLR244C_misf → YLR244C_misf2  (endoplasmic reticulum)

8212. YLR244C cycle accumulation sec acc kar2p complex (YLR244C_cycle_accumulation_sec_acc_Kar2p_complex)
   100 H2O + 100 ATP + YLR244C_misf2 → 100 H+ + 100 phosphate + 100 ADP + YLR244C_misfolding_acc  (endoplasmic reticulum)

8213. YLR244C ERAD sec Dsk2p Rad23p Uba1p complex (YLR244C_ERAD7C_sec_Dsk2p_Rad23p_Uba1p_complex)
   YLR244C_misf_G6 → YLR244C_misfolding  (cytoplasm)

8214. YLR244C_degradation_misfolding_c
   YLR244C_misfolding → YLR244C_subunit  (cytoplasm)

8215. r_YLR244C_subunit_degradation
   503 H2O + 503 ATP + YLR244C_subunit → 503 H+ + 503 phosphate + 25 L-glutamate + 9 L-methionine + 21 L-alanine + 11 L-glutamine + 503 ADP + 20 L-aspartate + 26 L-glycine + 15 L-arginine + 20 L-asparagine + 22 L-serine + 14 L-cysteine + 14 L-histidine + 22 L-isoleucine + 25 L-proline + 33 L-threonine + 4 L-tryptophan + 18 L-tyrosine + 24 L-leucine + 33 L-lysine + 9 L-phenylalanine + 23 L-valine  (cytoplasm)

8216. YLR244C_s_COPII_normal_ERGL1A_sec_Sec12p_Sar1p_Sec23p_Sec24p_Erv29p_Bet1p_Bos1p_complex Pre budding complex forming for soluble proteins (YLR244C_COPII_normal_ERGL1A_sec_Sec12p_Sar1p_Sec23p_Sec24p_Erv29p_Bet1p_Bos1p_complex)
   H2O + GTP + YLR244C → H+ + phosphate + GDP + YLR244C_COP_coated  (endoplasmic reticulum)

8217. YLR244C Mature (YLR244C_Mature)
   YLR244C → YLR244C_mature  (Golgi)

8218. YLR245C folding into n (YLR245C_folding_n)
   YLR245C_peptide → YLR245C_folding  (nucleus)

8219. YLR245C Misfolding (YLR245C_misfold_n)
   YLR245C_folding → YLR245C_misfolding  (nucleus)

8220. YLR245C Misfolding (YLR245C_degradation_misfolding_n)
   YLR245C_misfolding → YLR245C_subunit  (nucleus)

8221. YLR258W folding into n (YLR258W_folding_n)
   YLR258W_peptide → YLR258W_folding  (nucleus)

8222. YLR258W Misfolding (YLR258W_misfold_n)
   YLR258W_folding → YLR258W_misfolding  (nucleus)

8223. YLR258W Misfolding (YLR258W_degradation_misfolding_n)
   YLR258W_misfolding → YLR258W_subunit  (nucleus)

8224. YLR260W ERAD misfold sec Kar2p complex (YLR260W_misfold_ERAD_sec_Kar2p_complex)
   17 H2O + 17 ATP + YLR260W → 17 H+ + 17 phosphate + 17 ADP + YLR260W_misf  (endoplasmic reticulum)

8225. YLR260W_ERAD2B
   YLR260W_misf → YLR260W_misf_G1  (endoplasmic reticulum)

8226. YLR260W_ER no real function3 (YLR260W_ERAD3B)
   YLR260W_misf_G1 → YLR260W_misf_G2  (endoplasmic reticulum)

8227. YLR260W_ER no real function4 (YLR260W_ERAD4B)
   YLR260W_misf_G2 → YLR260W_misf_G3  (endoplasmic reticulum)

8228. YLR260W_GPImisfoldII (YLR260W_ERAD5B)
   YLR260W_misf_G3 → YLR260W_misf_G4  (endoplasmic reticulum)

8229. YLR260W_Survaliancecplx formation of misfoled protein_Yos9p_Hrd3p_Hrd1p_Usa1p_Der1p (YLR260W_ERADL_sec_Cue1p_Ubc6p_Ubc7p_Yos9p_Hrd1p_Hrd3p_Der1p_Usa1p_complex)
   YLR260W_misf_G4 → YLR260W_misf_G5  (endoplasmic reticulum)

8230. YLR260W_cycle_accumulation
   YLR260W_misf → YLR260W_misf2  (endoplasmic reticulum)

8231. YLR260W cycle accumulation sec acc kar2p complex (YLR260W_cycle_accumulation_sec_acc_Kar2p_complex)
   170 H2O + 170 ATP + YLR260W_misf2 → 170 H+ + 170 phosphate + 170 ADP + YLR260W_misfolding_acc  (endoplasmic reticulum)

8232. YLR260W ERAD sec Dsk2p Rad23p Uba1p complex (YLR260W_ERAD7C_sec_Dsk2p_Rad23p_Uba1p_complex)
   YLR260W_misf_G6 → YLR260W_misfolding  (cytoplasm)

8233. YLR260W_degradation_misfolding_c
   YLR260W_misfolding → YLR260W_subunit  (cytoplasm)

8234. r_YLR260W_subunit_degradation
   893 H2O + 893 ATP + YLR260W_subunit → 893 H+ + 893 phosphate + 46 L-glutamate + 17 L-methionine + 37 L-alanine + 13 L-glutamine + 893 ADP + 50 L-aspartate + 29 L-glycine + 37 L-arginine + 38 L-asparagine + 78 L-serine + 13 L-cysteine + 17 L-histidine + 52 L-isoleucine + 37 L-proline + 38 L-threonine + 3 L-tryptophan + 29 L-tyrosine + 55 L-leucine + 54 L-lysine + 21 L-phenylalanine + 24 L-valine  (cytoplasm)

8235. YLR260W_s_COPII_normal_ERGL1A_sec_Sec12p_Sar1p_Sec23p_Sec24p_Erv29p_Bet1p_Bos1p_complex Pre budding complex forming for soluble proteins (YLR260W_COPII_normal_ERGL1A_sec_Sec12p_Sar1p_Sec23p_Sec24p_Erv29p_Bet1p_Bos1p_complex)
   H2O + GTP + YLR260W → H+ + phosphate + GDP + YLR260W_COP_coated  (endoplasmic reticulum)

8236. YLR260W Mature (YLR260W_Mature)
   YLR260W → YLR260W_mature  (Golgi)

8237. YLR284C folding into p (YLR284C_folding_p)
   YLR284C_peptide → YLR284C_folding  (peroxisome)

8238. YLR284C Misfolding (YLR284C_misfold_p)
   YLR284C_folding → YLR284C_misfolding  (peroxisome)

8239. YLR284C Misfolding (YLR284C_degradation_misfolding_p)
   YLR284C_misfolding → YLR284C_subunit  (peroxisome)

8240. YLR286C_degradation_misfolding_c
   YLR286C_misfolding → YLR286C_subunit  (cytoplasm)

8241. r_YLR286C_subunit_degradation
   704 H2O + 704 ATP + YLR286C_subunit → 704 H+ + 704 phosphate + 21 L-glutamate + 3 L-methionine + 57 L-alanine + 24 L-glutamine + 704 ADP + 26 L-aspartate + 32 L-glycine + 4 L-arginine + 23 L-asparagine + 93 L-serine + 12 L-cysteine + 2 L-histidine + 21 L-isoleucine + 13 L-proline + 79 L-threonine + 6 L-tryptophan + 19 L-tyrosine + 44 L-leucine + 22 L-lysine + 23 L-phenylalanine + 19 L-valine  (cytoplasm)

8242. YLR286C M8 GLNG Golgi N linked glycosylation I sec Och1p complex (YLR286C_GLNG_Golgi_N_linked_glycosylation_I_sec_Och1p_complex)
   GDP-alpha-D-mannose + YLR286C_M8 → GDP + YLR286C_M8_GNG_G1  (Golgi)

8243. YLR286C M8 GLNG Golgi N linked glycosylation II sec MPOLI complex (YLR286C_GLNG_Golgi_N_linked_glycosylation_II_sec_MPOLI_complex)
   9 GDP-alpha-D-mannose + YLR286C_M8_GNG_G1 → 9 GDP + YLR286C_M8_GNG_G2  (Golgi)

8244. YLR286C M8 GLNG Golgi N linked glycosylation III sec MPoLII complex (YLR286C_GLNG_Golgi_N_linked_glycosylation_III_sec_MPoLII_complex)
   30 GDP-alpha-D-mannose + YLR286C_M8_GNG_G2 → 30 GDP + YLR286C_M8_GNG_G3  (Golgi)

8245. YLR286C M8 GLNG Golgi N linked glycosylation II sec Mnn1p Mnn2p Mnn5p complex (YLR286C_GLNG_Golgi_N_linked_glycosylation_II_sec_Mnn1p_Mnn2p_Mnn5p_complex)
   GDP-alpha-D-mannose + YLR286C_M8_GNG_G3 → GDP + YLR286C_M8_GNG_G4  (Golgi)

8246. YLR286C_M8_GNG_G4 Mature (YLR286C_Mature)
   YLR286C_M8_GNG_G4 → YLR286C_M8_GNG_G4_mature  (Golgi)

8247. YLR295C folding into m (YLR295C_folding_m)
   YLR295C_peptide → YLR295C_folding  (mitochondrion)

8248. YLR295C Misfolding (YLR295C_misfold_m)
   YLR295C_folding → YLR295C_misfolding  (mitochondrion)

8249. YLR295C Misfolding (YLR295C_degradation_misfolding_m)
   YLR295C_misfolding → YLR295C_subunit  (mitochondrion)

8250. YLR299W_degradation_misfolding_c
   YLR299W_misfolding → YLR299W_subunit  (cytoplasm)

8251. r_YLR299W_subunit_degradation
   830 H2O + 830 ATP + YLR299W_subunit → 830 H+ + 830 phosphate + 36 L-glutamate + 21 L-methionine + 40 L-alanine + 13 L-glutamine + 830 ADP + 46 L-aspartate + 51 L-glycine + 25 L-arginine + 34 L-asparagine + 55 L-serine + 4 L-cysteine + 17 L-histidine + 37 L-isoleucine + 30 L-proline + 31 L-threonine + 11 L-tryptophan + 18 L-tyrosine + 66 L-leucine + 37 L-lysine + 25 L-phenylalanine + 43 L-valine  (cytoplasm)

8252. YLR299W M8 GLNG Golgi N linked glycosylation I sec Och1p complex (YLR299W_GLNG_Golgi_N_linked_glycosylation_I_sec_Och1p_complex)
   6 GDP-alpha-D-mannose + YLR299W_M8 → 6 GDP + YLR299W_M8_GNG_G1  (Golgi)

8253. YLR299W M8 GLNG Golgi N linked glycosylation II sec MPOLI complex (YLR299W_GLNG_Golgi_N_linked_glycosylation_II_sec_MPOLI_complex)
   54 GDP-alpha-D-mannose + YLR299W_M8_GNG_G1 → 54 GDP + YLR299W_M8_GNG_G2  (Golgi)

8254. YLR299W M8 GLNG Golgi N linked glycosylation III sec MPoLII complex (YLR299W_GLNG_Golgi_N_linked_glycosylation_III_sec_MPoLII_complex)
   180 GDP-alpha-D-mannose + YLR299W_M8_GNG_G2 → 180 GDP + YLR299W_M8_GNG_G3  (Golgi)

8255. YLR299W M8 GLNG Golgi N linked glycosylation II sec Mnn1p Mnn2p Mnn5p complex (YLR299W_GLNG_Golgi_N_linked_glycosylation_II_sec_Mnn1p_Mnn2p_Mnn5p_complex)
   6 GDP-alpha-D-mannose + YLR299W_M8_GNG_G3 → 6 GDP + YLR299W_M8_GNG_G4  (Golgi)

8256. YLR299W_M8_GNG_G4 Mature (YLR299W_Mature)
   YLR299W_M8_GNG_G4 → YLR299W_M8_GNG_G4_mature  (Golgi)

8257. YLR300W_degradation_misfolding_c
   YLR300W_misfolding → YLR300W_subunit  (cytoplasm)

8258. r_YLR300W_subunit_degradation
   557 H2O + 557 ATP + YLR300W_subunit → 557 H+ + 557 phosphate + 27 L-glutamate + 6 L-methionine + 26 L-alanine + 19 L-glutamine + 557 ADP + 38 L-aspartate + 31 L-glycine + 17 L-arginine + 28 L-asparagine + 29 L-serine + 7 L-cysteine + 11 L-histidine + 25 L-isoleucine + 16 L-proline + 19 L-threonine + 15 L-tryptophan + 27 L-tyrosine + 34 L-leucine + 16 L-lysine + 18 L-phenylalanine + 21 L-valine  (cytoplasm)

8259. YLR300W M8 GLNG Golgi N linked glycosylation I sec Och1p complex (YLR300W_GLNG_Golgi_N_linked_glycosylation_I_sec_Och1p_complex)
   2 GDP-alpha-D-mannose + YLR300W_M8 → 2 GDP + YLR300W_M8_GNG_G1  (Golgi)

8260. YLR300W M8 GLNG Golgi N linked glycosylation II sec MPOLI complex (YLR300W_GLNG_Golgi_N_linked_glycosylation_II_sec_MPOLI_complex)
   18 GDP-alpha-D-mannose + YLR300W_M8_GNG_G1 → 18 GDP + YLR300W_M8_GNG_G2  (Golgi)

8261. YLR300W M8 GLNG Golgi N linked glycosylation III sec MPoLII complex (YLR300W_GLNG_Golgi_N_linked_glycosylation_III_sec_MPoLII_complex)
   60 GDP-alpha-D-mannose + YLR300W_M8_GNG_G2 → 60 GDP + YLR300W_M8_GNG_G3  (Golgi)

8262. YLR300W M8 GLNG Golgi N linked glycosylation II sec Mnn1p Mnn2p Mnn5p complex (YLR300W_GLNG_Golgi_N_linked_glycosylation_II_sec_Mnn1p_Mnn2p_Mnn5p_complex)
   2 GDP-alpha-D-mannose + YLR300W_M8_GNG_G3 → 2 GDP + YLR300W_M8_GNG_G4  (Golgi)

8263. YLR300W_M8_GNG_G4 Mature (YLR300W_Mature)
   YLR300W_M8_GNG_G4 → YLR300W_M8_GNG_G4_mature  (Golgi)

8264. YLR305C ERAD misfold sec Kar2p complex (YLR305C_misfold_ERAD_sec_Kar2p_complex)
   48 H2O + 48 ATP + YLR305C → 48 H+ + 48 phosphate + 48 ADP + YLR305C_misf  (endoplasmic reticulum)

8265. YLR305C_ERAD2B
   YLR305C_misf → YLR305C_misf_G1  (endoplasmic reticulum)

8266. YLR305C_ER no real function3 (YLR305C_ERAD3B)
   YLR305C_misf_G1 → YLR305C_misf_G2  (endoplasmic reticulum)

8267. YLR305C_ER no real function4 (YLR305C_ERAD4B)
   YLR305C_misf_G2 → YLR305C_misf_G3  (endoplasmic reticulum)

8268. YLR305C_GPImisfoldII (YLR305C_ERAD5B)
   YLR305C_misf_G3 → YLR305C_misf_G4  (endoplasmic reticulum)

8269. YLR305C_Survaliancecplx formation of misfoled protein_Yos9p_Hrd3p_Hrd1p_Usa1p_Der1p (YLR305C_ERADL_sec_Cue1p_Ubc6p_Ubc7p_Yos9p_Hrd1p_Hrd3p_Der1p_Usa1p_complex)
   YLR305C_misf_G4 → YLR305C_misf_G5  (endoplasmic reticulum)

8270. YLR305C_cycle_accumulation
   YLR305C_misf → YLR305C_misf2  (endoplasmic reticulum)

8271. YLR305C cycle accumulation sec acc kar2p complex (YLR305C_cycle_accumulation_sec_acc_Kar2p_complex)
   480 H2O + 480 ATP + YLR305C_misf2 → 480 H+ + 480 phosphate + 480 ADP + YLR305C_misfolding_acc  (endoplasmic reticulum)

8272. YLR305C ERAD sec Dsk2p Rad23p Uba1p complex (YLR305C_ERAD7C_sec_Dsk2p_Rad23p_Uba1p_complex)
   YLR305C_misf_G6 → YLR305C_misfolding  (cytoplasm)

8273. YLR305C_degradation_misfolding_c
   YLR305C_misfolding → YLR305C_subunit  (cytoplasm)

8274. r_YLR305C_subunit_degradation
   2470 H2O + 2470 ATP + YLR305C_subunit → 2470 H+ + 2470 phosphate + 104 L-glutamate + 36 L-methionine + 121 L-alanine + 66 L-glutamine + 2470 ADP + 99 L-aspartate + 80 L-glycine + 75 L-arginine + 90 L-asparagine + 177 L-serine + 28 L-cysteine + 44 L-histidine + 147 L-isoleucine + 71 L-proline + 123 L-threonine + 16 L-tryptophan + 69 L-tyrosine + 227 L-leucine + 127 L-lysine + 107 L-phenylalanine + 94 L-valine  (cytoplasm)

8275. YLR305C_s_COPII_normal_ERGL1A_sec_Sec12p_Sar1p_Sec23p_Sec24p_Erv29p_Bet1p_Bos1p_complex Pre budding complex forming for soluble proteins (YLR305C_COPII_normal_ERGL1A_sec_Sec12p_Sar1p_Sec23p_Sec24p_Erv29p_Bet1p_Bos1p_complex)
   H2O + GTP + YLR305C → H+ + phosphate + GDP + YLR305C_COP_coated  (endoplasmic reticulum)

8276. YLR305C Mature (YLR305C_Mature)
   YLR305C → YLR305C_mature  (Golgi)

8277. YLR307W_degradation_misfolding_c
   YLR307W_misfolding → YLR307W_subunit  (cytoplasm)

8278. r_YLR307W_subunit_degradation
   360 H2O + 360 ATP + YLR307W_subunit → 360 H+ + 360 phosphate + 21 L-glutamate + 5 L-methionine + 12 L-alanine + 9 L-glutamine + 360 ADP + 23 L-aspartate + 16 L-glycine + 13 L-arginine + 12 L-asparagine + 11 L-serine + 6 L-cysteine + 6 L-histidine + 24 L-isoleucine + 16 L-proline + 23 L-threonine + 8 L-tryptophan + 11 L-tyrosine + 24 L-leucine + 12 L-lysine + 13 L-phenylalanine + 13 L-valine  (cytoplasm)

8279. YLR307W M8 GLNG Golgi N linked glycosylation I sec Och1p complex (YLR307W_GLNG_Golgi_N_linked_glycosylation_I_sec_Och1p_complex)
   4 GDP-alpha-D-mannose + YLR307W_M8 → 4 GDP + YLR307W_M8_GNG_G1  (Golgi)

8280. YLR307W M8 GLNG Golgi N linked glycosylation II sec MPOLI complex (YLR307W_GLNG_Golgi_N_linked_glycosylation_II_sec_MPOLI_complex)
   36 GDP-alpha-D-mannose + YLR307W_M8_GNG_G1 → 36 GDP + YLR307W_M8_GNG_G2  (Golgi)

8281. YLR307W M8 GLNG Golgi N linked glycosylation III sec MPoLII complex (YLR307W_GLNG_Golgi_N_linked_glycosylation_III_sec_MPoLII_complex)
   120 GDP-alpha-D-mannose + YLR307W_M8_GNG_G2 → 120 GDP + YLR307W_M8_GNG_G3  (Golgi)

8282. YLR307W M8 GLNG Golgi N linked glycosylation II sec Mnn1p Mnn2p Mnn5p complex (YLR307W_GLNG_Golgi_N_linked_glycosylation_II_sec_Mnn1p_Mnn2p_Mnn5p_complex)
   4 GDP-alpha-D-mannose + YLR307W_M8_GNG_G3 → 4 GDP + YLR307W_M8_GNG_G4  (Golgi)

8283. YLR307W_M8_GNG_G4 Mature (YLR307W_Mature)
   YLR307W_M8_GNG_G4 → YLR307W_M8_GNG_G4_mature  (Golgi)

8284. YLR308W_degradation_misfolding_c
   YLR308W_misfolding → YLR308W_subunit  (cytoplasm)

8285. r_YLR308W_subunit_degradation
   373 H2O + 373 ATP + YLR308W_subunit → 373 H+ + 373 phosphate + 14 L-glutamate + 3 L-methionine + 11 L-alanine + 14 L-glutamine + 373 ADP + 27 L-aspartate + 15 L-glycine + 9 L-arginine + 15 L-asparagine + 21 L-serine + 6 L-cysteine + 13 L-histidine + 22 L-isoleucine + 15 L-proline + 19 L-threonine + 9 L-tryptophan + 8 L-tyrosine + 24 L-leucine + 15 L-lysine + 14 L-phenylalanine + 14 L-valine  (cytoplasm)

8286. YLR308W M8 GLNG Golgi N linked glycosylation I sec Och1p complex (YLR308W_GLNG_Golgi_N_linked_glycosylation_I_sec_Och1p_complex)
   5 GDP-alpha-D-mannose + YLR308W_M8 → 5 GDP + YLR308W_M8_GNG_G1  (Golgi)

8287. YLR308W M8 GLNG Golgi N linked glycosylation II sec MPOLI complex (YLR308W_GLNG_Golgi_N_linked_glycosylation_II_sec_MPOLI_complex)
   45 GDP-alpha-D-mannose + YLR308W_M8_GNG_G1 → 45 GDP + YLR308W_M8_GNG_G2  (Golgi)

8288. YLR308W M8 GLNG Golgi N linked glycosylation III sec MPoLII complex (YLR308W_GLNG_Golgi_N_linked_glycosylation_III_sec_MPoLII_complex)
   150 GDP-alpha-D-mannose + YLR308W_M8_GNG_G2 → 150 GDP + YLR308W_M8_GNG_G3  (Golgi)

8289. YLR308W M8 GLNG Golgi N linked glycosylation II sec Mnn1p Mnn2p Mnn5p complex (YLR308W_GLNG_Golgi_N_linked_glycosylation_II_sec_Mnn1p_Mnn2p_Mnn5p_complex)
   5 GDP-alpha-D-mannose + YLR308W_M8_GNG_G3 → 5 GDP + YLR308W_M8_GNG_G4  (Golgi)

8290. YLR308W_M8_GNG_G4 Mature (YLR308W_Mature)
   YLR308W_M8_GNG_G4 → YLR308W_M8_GNG_G4_mature  (Golgi)

8291. YLR328W folding into n (YLR328W_folding_n)
   YLR328W_peptide → YLR328W_folding  (nucleus)

8292. YLR328W Misfolding (YLR328W_misfold_n)
   YLR328W_folding → YLR328W_misfolding  (nucleus)

8293. YLR328W Misfolding (YLR328W_degradation_misfolding_n)
   YLR328W_misfolding → YLR328W_subunit  (nucleus)

8294. YLR342W folding into m (YLR342W_folding_m)
   YLR342W_peptide → YLR342W_folding  (mitochondrion)

8295. YLR342W Misfolding (YLR342W_misfold_m)
   YLR342W_folding → YLR342W_misfolding  (mitochondrion)

8296. YLR342W Misfolding (YLR342W_degradation_misfolding_m)
   YLR342W_misfolding → YLR342W_subunit  (mitochondrion)

8297. YLR348C folding into m (YLR348C_folding_m)
   YLR348C_peptide → YLR348C_folding  (mitochondrion)

8298. YLR348C Misfolding (YLR348C_misfold_m)
   YLR348C_folding → YLR348C_misfolding  (mitochondrion)

8299. YLR348C Misfolding (YLR348C_degradation_misfolding_m)
   YLR348C_misfolding → YLR348C_subunit  (mitochondrion)

8300. YLR354C folding into n (YLR354C_folding_n)
   YLR354C_peptide → YLR354C_folding  (nucleus)

8301. YLR354C Misfolding (YLR354C_misfold_n)
   YLR354C_folding → YLR354C_misfolding  (nucleus)

8302. YLR354C Misfolding (YLR354C_degradation_misfolding_n)
   YLR354C_misfolding → YLR354C_subunit  (nucleus)

8303. YLR355C folding into m (YLR355C_folding_m)
   YLR355C_peptide → YLR355C_folding  (mitochondrion)

8304. YLR355C Misfolding (YLR355C_misfold_m)
   YLR355C_folding → YLR355C_misfolding  (mitochondrion)

8305. YLR355C Misfolding (YLR355C_degradation_misfolding_m)
   YLR355C_misfolding → YLR355C_subunit  (mitochondrion)

8306. YLR372W ERAD misfold sec Kar2p complex (YLR372W_misfold_ERAD_sec_Kar2p_complex)
   9 H2O + 9 ATP + YLR372W → 9 H+ + 9 phosphate + 9 ADP + YLR372W_misf  (endoplasmic reticulum)

8307. YLR372W_ERAD2B
   YLR372W_misf → YLR372W_misf_G1  (endoplasmic reticulum)

8308. YLR372W_ER no real function3 (YLR372W_ERAD3B)
   YLR372W_misf_G1 → YLR372W_misf_G2  (endoplasmic reticulum)

8309. YLR372W_ER no real function4 (YLR372W_ERAD4B)
   YLR372W_misf_G2 → YLR372W_misf_G3  (endoplasmic reticulum)

8310. YLR372W_GPImisfoldII (YLR372W_ERAD5B)
   YLR372W_misf_G3 → YLR372W_misf_G4  (endoplasmic reticulum)

8311. YLR372W sec Cue1p Ubc6p Ubc7p Hrd1p Hrd3p Der1p complex (YLR372W_ERADM_sec_Cue1p_Ubc6p_Ubc7p_Hrd1p_Hrd3p_Der1p_complex)
   YLR372W_misf_G4 → YLR372W_misf_G5  (endoplasmic reticulum)

8312. YLR372W_ERADM2_sec_Cue1p_Ubc6p_Ubc7p_Doa10p_complex
   YLR372W_misf_G4 → YLR372W_misf_G5  (endoplasmic reticulum)

8313. YLR372W_cycle_accumulation
   YLR372W_misf → YLR372W_misf2  (endoplasmic reticulum)

8314. YLR372W cycle accumulation sec acc kar2p complex (YLR372W_cycle_accumulation_sec_acc_Kar2p_complex)
   90 H2O + 90 ATP + YLR372W_misf2 → 90 H+ + 90 phosphate + 90 ADP + YLR372W_misfolding_acc  (endoplasmic reticulum)

8315. YLR372W ERAD sec Dsk2p Rad23p Uba1p complex (YLR372W_ERAD7C_sec_Dsk2p_Rad23p_Uba1p_complex)
   YLR372W_misf_G6 → YLR372W_misfolding  (cytoplasm)

8316. YLR372W_degradation_misfolding_c
   YLR372W_misfolding → YLR372W_subunit  (cytoplasm)

8317. r_YLR372W_subunit_degradation
   448 H2O + 448 ATP + YLR372W_subunit → 448 H+ + 448 phosphate + 12 L-glutamate + 5 L-methionine + 21 L-alanine + 11 L-glutamine + 448 ADP + 4 L-aspartate + 19 L-glycine + 7 L-arginine + 12 L-asparagine + 30 L-serine + 5 L-cysteine + 10 L-histidine + 27 L-isoleucine + 8 L-proline + 23 L-threonine + 8 L-tryptophan + 24 L-tyrosine + 44 L-leucine + 22 L-lysine + 26 L-phenylalanine + 28 L-valine  (cytoplasm)

8318. YLR372W_COPII_TransM_ERGL1B_sec_Sec12p_Sar1p_Sec23p_Sec24p_Bet1p_Bos1p_complex Pre budding complex forming for soluble proteins (YLR372W_COPII_TransM_ERGL1B_sec_Sec12p_Sar1p_Sec23p_Sec24p_Bet1p_Bos1p_complex)
   H2O + GTP + YLR372W → H+ + phosphate + GDP + YLR372W_COP_coated  (endoplasmic reticulum)

8319. YLR372W Mature (YLR372W_Mature)
   YLR372W → YLR372W_mature  (Golgi)

8320. YLR372W_mature_GLER3_final demand (YLR372W_GLER3_Final_demand)
   YLR372W_mature → YLR372W_folding  (endoplasmic reticulum)

8321. YLR382C folding into m (YLR382C_folding_m)
   YLR382C_peptide → YLR382C_folding  (mitochondrion)

8322. YLR382C Misfolding (YLR382C_misfold_m)
   YLR382C_folding → YLR382C_misfolding  (mitochondrion)

8323. YLR382C Misfolding (YLR382C_degradation_misfolding_m)
   YLR382C_misfolding → YLR382C_subunit  (mitochondrion)

8324. YLR386W ERAD misfold sec Kar2p complex (YLR386W_misfold_ERAD_sec_Kar2p_complex)
   22 H2O + 22 ATP + YLR386W → 22 H+ + 22 phosphate + 22 ADP + YLR386W_misf  (endoplasmic reticulum)

8325. YLR386W_ERAD2B
   YLR386W_misf → YLR386W_misf_G1  (endoplasmic reticulum)

8326. YLR386W_ER no real function3 (YLR386W_ERAD3B)
   YLR386W_misf_G1 → YLR386W_misf_G2  (endoplasmic reticulum)

8327. YLR386W_ER no real function4 (YLR386W_ERAD4B)
   YLR386W_misf_G2 → YLR386W_misf_G3  (endoplasmic reticulum)

8328. YLR386W_GPImisfoldII (YLR386W_ERAD5B)
   YLR386W_misf_G3 → YLR386W_misf_G4  (endoplasmic reticulum)

8329. YLR386W_Survaliancecplx formation of misfoled protein_Yos9p_Hrd3p_Hrd1p_Usa1p_Der1p (YLR386W_ERADL_sec_Cue1p_Ubc6p_Ubc7p_Yos9p_Hrd1p_Hrd3p_Der1p_Usa1p_complex)
   YLR386W_misf_G4 → YLR386W_misf_G5  (endoplasmic reticulum)

8330. YLR386W_cycle_accumulation
   YLR386W_misf → YLR386W_misf2  (endoplasmic reticulum)

8331. YLR386W cycle accumulation sec acc kar2p complex (YLR386W_cycle_accumulation_sec_acc_Kar2p_complex)
   220 H2O + 220 ATP + YLR386W_misf2 → 220 H+ + 220 phosphate + 220 ADP + YLR386W_misfolding_acc  (endoplasmic reticulum)

8332. YLR386W ERAD sec Dsk2p Rad23p Uba1p complex (YLR386W_ERAD7C_sec_Dsk2p_Rad23p_Uba1p_complex)
   YLR386W_misf_G6 → YLR386W_misfolding  (cytoplasm)

8333. YLR386W_degradation_misfolding_c
   YLR386W_misfolding → YLR386W_subunit  (cytoplasm)

8334. r_YLR386W_subunit_degradation
   1144 H2O + 1144 ATP + YLR386W_subunit → 1144 H+ + 1144 phosphate + 56 L-glutamate + 21 L-methionine + 46 L-alanine + 36 L-glutamine + 1144 ADP + 59 L-aspartate + 31 L-glycine + 37 L-arginine + 56 L-asparagine + 81 L-serine + 13 L-cysteine + 15 L-histidine + 68 L-isoleucine + 31 L-proline + 40 L-threonine + 5 L-tryptophan + 28 L-tyrosine + 125 L-leucine + 56 L-lysine + 34 L-phenylalanine + 43 L-valine  (cytoplasm)

8335. YLR386W_s_COPII_normal_ERGL1A_sec_Sec12p_Sar1p_Sec23p_Sec24p_Erv29p_Bet1p_Bos1p_complex Pre budding complex forming for soluble proteins (YLR386W_COPII_normal_ERGL1A_sec_Sec12p_Sar1p_Sec23p_Sec24p_Erv29p_Bet1p_Bos1p_complex)
   H2O + GTP + YLR386W → H+ + phosphate + GDP + YLR386W_COP_coated  (endoplasmic reticulum)

8336. YLR386W Mature (YLR386W_Mature)
   YLR386W → YLR386W_mature  (Golgi)

8337. YLR393W folding into m (YLR393W_folding_m)
   YLR393W_peptide → YLR393W_folding  (mitochondrion)

8338. YLR393W Misfolding (YLR393W_misfold_m)
   YLR393W_folding → YLR393W_misfolding  (mitochondrion)

8339. YLR393W Misfolding (YLR393W_degradation_misfolding_m)
   YLR393W_misfolding → YLR393W_subunit  (mitochondrion)